Glutathione metabolism in Saccharomyces cerevisiae S288C
Subsystem of Model Exported from COBRA Toolbox (hongzhonglu/yeast_GEM_multi_omics_analysis), a genome-scale metabolic model of Saccharomyces cerevisiae S288C. It holds 6 reactions and 14 genes.

reaction | equation | compartment | EC | gene rule | PMID
glutathione synthetase | ATP + L-gamma-glutamyl-L-cysteine + L-glycine → ADP + glutathione + H+ + phosphate | cytoplasm | - | GSH2 | -
glutathione peridoxase | 2 glutathione + hydrogen peroxide → glutathione disulfide + 2 H2O | cytoplasm | - | URE2 or GPX2 or GRX1 or GRX2 or HYR1 or GPX1 | -
hydrogen peroxide reductase (thioredoxin) | H+ + hydrogen peroxide + TRX1 → 2 H2O + TRX1 disulphide | cytoplasm | - | (TRX2 and AHP1) or (TRX1 and AHP1) | -
thioredoxin | H+ + hydrogen peroxide + TRX1 → 2 H2O + TRX1 disulphide | cytoplasm | - | (TRX2 and DOT5) or (DOT5 and TRX1) | -
thioredoxin reductase (NADPH) | NADPH + TRX1 disulphide → NADP(+) + TRX1 | cytoplasm | - | (TRR1 and TRX2) or (TRR1 and TRX1) or TRR1 | -
S-adenosylmethioninamine:cadaverine 3-aminopropyltransferase | S-adenosylmethioninamine + cadaverine → 5'-S-methyl-5'-thioadenosine + H+ + aminopropylcadaverine | cytoplasm | - | SPE3 or SPE4 | -